One subsystem of D2M19 (sirno/niche_expansion_data), a genome-scale metabolic model of an organism or community that the file does not name: 14 reactions and 12 genes.
The model file names no subsystems; reactions are grouped by the subsystem or pathway that their identifiers have in BiGG, VMH, KEGG or MetaCyc, so a group may be only a fragment of its pathway.

reaction | equation | compartment | EC | gene rule | PMID
Phosphoribosylpyrophosphate synthetase | ATP + Alpha-D-Ribose 5-phosphate <=> AMP + H+ + 5-Phospho-alpha-D-ribose 1-diphosphate | cytosol | 2.7.6.1 | - | -
ATP phosphoribosyltransferase | ATP + 5-Phospho-alpha-D-ribose 1-diphosphate => Diphosphate + 1-(5-Phosphoribosyl)-ATP | cytosol | 2.4.2.17 | SEED_fig_6666666_289150_peg_2860 | -
Phosphoribosyl-ATP pyrophosphatase | H2O + 1-(5-Phosphoribosyl)-ATP => H+ + Diphosphate + 1-(5-Phosphoribosyl)-AMP | cytosol | 3.6.1.31 | SEED_fig_6666666_289150_peg_1079 | -
Phosphoribosyl-AMP cyclohydrolase | H2O + 1-(5-Phosphoribosyl)-AMP => 1-(5-Phosphoribosyl)-5-[(5-phosphoribosylamino)methylideneamino]imidazole-4-carboxamide | cytosol | 3.5.4.19 | SEED_fig_6666666_289150_peg_1080 or SEED_fig_6666666_289150_peg_2601 | -
1-(5-phosphoribosyl)-5-[(5-phosphoribosylamino)methylideneamino)imidazole-4-carboxamide isomerase | 1-(5-Phosphoribosyl)-5-[(5-phosphoribosylamino)methylideneamino]imidazole-4-carboxamide <=> 5-[(5-phospho-1-deoxyribulos-1-ylamino)methylideneamino]-1-(5-phosphoribosyl)imidazole-4-carboxamide | cytosol | 5.3.1.16 | SEED_fig_6666666_289150_peg_3168 | -
Imidazole-glycerol-3-phosphate synthase | L-Glutamine + 5-[(5-phospho-1-deoxyribulos-1-ylamino)methylideneamino]-1-(5-phosphoribosyl)imidazole-4-carboxamide => 5-Amino-1-(5-Phospho-D-ribosyl)imidazole-4-carboxamide + D-erythro-1-(Imidazol-4-yl)glycerol 3-phosphate + L-Glutamate + H+ | cytosol | 4.1.3.- | SEED_fig_6666666_289150_peg_3167 and SEED_fig_6666666_289150_peg_3169 | -
Imidazoleglycerol-phosphate dehydratase | D-erythro-1-(Imidazol-4-yl)glycerol 3-phosphate => H2O + 3-(Imidazol-4-yl)-2-oxopropyl phosphate | cytosol | 4.2.1.19 | SEED_fig_6666666_289150_peg_3170 | -
Histidinol-phosphate transaminase | L-Glutamate + 3-(Imidazol-4-yl)-2-oxopropyl phosphate => 2-Oxoglutarate + L-Histidinol phosphate | cytosol | 2.6.1.9 | SEED_fig_6666666_289150_peg_2858 | -
Histidinol-phosphatase | H2O + L-Histidinol phosphate => L-Histidinol + Phosphate | cytosol | 3.1.3.15 | SEED_fig_6666666_289150_peg_535 | -
Histidinol dehydrogenase | H2O + L-Histidinol + 2 NAD+ => 3 H+ + L-Histidine + 2 NADH | cytosol | 1.1.1.23 | SEED_fig_6666666_289150_peg_2859 | -
Histidase r | L-Histidine => Ammonium + Urocanate | cytosol | 4.3.1.3 | - | -
Urocanase | H2O + Urocanate => 4-Imidazolone-5-propanoate | cytosol | 4.2.1.49 | - | -
Imidazolonepropionase | H2O + 4-Imidazolone-5-propanoate => H+ + N-Formimidoyl-L-glutamate | cytosol | 3.5.2.7 | - | -
Formimidoylglutamase | H+ + H2O + N-Formimidoyl-L-glutamate => L-Glutamate + Formamide | cytosol | 3.5.3.8 | SEED_fig_6666666_289150_peg_1976 | -

Subsystem: Histidine metabolism